One subsystem of Treponema_bryantii_NK4A124_[TrebryNK4A124_FD] (thh32/MiMiC2), a genome-scale metabolic model of Treponema bryantii NK4A124: 33 reactions and 4 genes.

1. Butanoate:CoA ligase (AMP-forming), EC 6.2.1.3
   ATP + CoA + Butyrate → H+ + AMP + PPi + Butyryl-CoA  (cytosol)
   Genes: scaffold00008_129241_127694 or scaffold00009_130019_128418 or scaffold00009_126757_125171 or scaffold00018_18813_20252

2. Palmitate:CoA ligase (AMP-forming), EC 6.2.1.3
   ATP + CoA + Palmitate → H+ + AMP + PPi + Palmitoyl-CoA  (cytosol)
   Genes: scaffold00009_130019_128418 or scaffold00018_18813_20252

3. FACOAL140(ISO), EC 6.2.1.3
   ATP + CoA + fa1 → AMP + PPi + fa1coa  (cytosol)
   Genes: scaffold00009_130019_128418 or scaffold00018_18813_20252

4. FACOAL150(anteiso), EC 6.2.1.3
   ATP + CoA + fa4 → AMP + PPi + fa4coa  (cytosol)
   Genes: scaffold00009_130019_128418 or scaffold00018_18813_20252

5. FACOAL150(ISO), EC 6.2.1.3
   ATP + CoA + fa3 → AMP + PPi + fa3coa  (cytosol)
   Genes: scaffold00009_130019_128418 or scaffold00018_18813_20252

6. FACOAL160(ISO), EC 6.2.1.3
   ATP + CoA + fa6 → AMP + PPi + fa6coa  (cytosol)
   Genes: scaffold00009_130019_128418 or scaffold00018_18813_20252

7. FACOAL170(anteiso), EC 6.2.1.3
   ATP + CoA + fa12 → AMP + PPi + fa12coa  (cytosol)
   Genes: scaffold00009_130019_128418 or scaffold00018_18813_20252

8. FACOAL170(ISO), EC 6.2.1.3
   ATP + CoA + fa11 → AMP + PPi + fa11coa  (cytosol)
   Genes: scaffold00009_130019_128418 or scaffold00018_18813_20252

9. acyl-coenzyme A ligase, EC 6.2.1.3
   ATP + CoA + Myristic acid → H+ + AMP + PPi + Myristoyl-CoA  (cytosol)
   Genes: scaffold00009_130019_128418 or scaffold00018_18813_20252

10. fatty-acid-CoA ligase (decanoate transport via vectoral Co-A coupling), EC 6.2.1.3
   ATP [cytosol] + CoA [cytosol] + H+ [extracellular space] + Decanoate [extracellular space] → 2 H+ [cytosol] + AMP [cytosol] + PPi [cytosol] + Decanoyl-CoA [cytosol]
   Genes: scaffold00009_130019_128418 or scaffold00018_18813_20252

11. fatty-acid-CoA ligase (dodecanoate transport via vectoral Co-A coupling), EC 6.2.1.3
   ATP [cytosol] + CoA [cytosol] + H+ [extracellular space] + ddca [extracellular space] → 2 H+ [cytosol] + AMP [cytosol] + PPi [cytosol] + Lauroyl-CoA [cytosol]
   Genes: scaffold00009_130019_128418 or scaffold00018_18813_20252

12. fatty-acid-CoA ligase (tetradecanoate transport via vectoral Co-A coupling), EC 6.2.1.3
   ATP [cytosol] + CoA [cytosol] + H+ [extracellular space] + Myristic acid [extracellular space] → 2 H+ [cytosol] + AMP [cytosol] + PPi [cytosol] + Myristoyl-CoA [cytosol]
   Genes: scaffold00009_130019_128418 or scaffold00018_18813_20252

13. fatty-acid-CoA ligase (tetradecenoate transport via vectoral Co-A coupling), EC 6.2.1.3
   ATP [cytosol] + CoA [cytosol] + H+ [extracellular space] + tetradecenoate [extracellular space] → H+ [cytosol] + AMP [cytosol] + PPi [cytosol] + Tetradecenoyl-CoA [cytosol]
   Genes: scaffold00009_130019_128418 or scaffold00018_18813_20252

14. fatty-acid-CoA ligase (hexadecanoate transport via vectoral Co-A coupling), EC 6.2.1.3
   ATP [cytosol] + CoA [cytosol] + H+ [extracellular space] + Palmitate [extracellular space] → 2 H+ [cytosol] + AMP [cytosol] + PPi [cytosol] + Palmitoyl-CoA [cytosol]
   Genes: scaffold00009_130019_128418 or scaffold00018_18813_20252

15. fatty-acid-CoA ligase (hexadecenoate transport via vectoral Co-A coupling), EC 6.2.1.3
   ATP [cytosol] + CoA [cytosol] + H+ [extracellular space] + hexadecenoate [extracellular space] → H+ [cytosol] + AMP [cytosol] + PPi [cytosol] + Hexadecenoyl-CoA [cytosol]
   Genes: scaffold00009_130019_128418 or scaffold00018_18813_20252

16. fatty-acid-CoA ligase (octadecanoate transport via vectoral Co-A coupling), EC 6.2.1.3
   ATP [cytosol] + CoA [cytosol] + H+ [extracellular space] + ocdca [extracellular space] → 2 H+ [cytosol] + AMP [cytosol] + PPi [cytosol] + strcoa [cytosol]
   Genes: scaffold00009_130019_128418 or scaffold00018_18813_20252

17. fatty-acid-CoA ligase (octadecenoate transport via vectoral Co-A coupling), EC 6.2.1.3
   ATP [cytosol] + CoA [cytosol] + H+ [extracellular space] + octadecenoate [extracellular space] → H+ [cytosol] + AMP [cytosol] + PPi [cytosol] + Octadecenoyl-CoA [cytosol]
   Genes: scaffold00009_130019_128418 or scaffold00018_18813_20252

18. fatty-acid-CoA ligase (hexanoate transport via vectoral Co-A coupling), EC 6.2.1.3
   ATP [cytosol] + CoA [cytosol] + H+ [extracellular space] + Hexanoate [extracellular space] → 2 H+ [cytosol] + AMP [cytosol] + PPi [cytosol] + Hexanoyl-CoA [cytosol]
   Genes: scaffold00009_130019_128418 or scaffold00018_18813_20252

19. fatty-acid-CoA ligase (octanoate transport via vectoral Co-A coupling), EC 6.2.1.3
   ATP [cytosol] + CoA [cytosol] + H+ [extracellular space] + octanoate [extracellular space] → 2 H+ [cytosol] + AMP [cytosol] + PPi [cytosol] + Octanoyl-CoA [cytosol]
   Genes: scaffold00009_130019_128418 or scaffold00018_18813_20252

20. octanoyl-CoA ligase, EC 6.2.1.3
   ATP + CoA + octanoate → H+ + AMP + PPi + Octanoyl-CoA  (cytosol)
   Genes: scaffold00009_130019_128418 or scaffold00018_18813_20252

21. fatty-acid--CoA ligase (octadecynoate), EC 6.2.1.3
   ATP + CoA + octadecynoate → AMP + PPi + Octadecynoyl-CoA  (cytosol)
   Genes: scaffold00009_130019_128418 or scaffold00018_18813_20252

22. acyl-coenzyme A ligase, EC 6.2.1.3
   ATP + CoA + ocdca → H+ + AMP + PPi + strcoa  (cytosol)
   Genes: scaffold00009_130019_128418 or scaffold00018_18813_20252

23. acyl-coenzyme A ligase, EC 6.2.1.3
   ATP + CoA + ddca → H+ + AMP + PPi + Lauroyl-CoA  (cytosol)
   Genes: scaffold00009_130019_128418 or scaffold00018_18813_20252

24. fatty-acid--CoA ligase (decanoate), peroxisomal, EC 6.2.1.3
   ATP + CoA + Decanoate → H+ + AMP + PPi + Decanoyl-CoA  (cytosol)
   Genes: scaffold00009_130019_128418 or scaffold00018_18813_20252

25. fatty-acid--CoA ligase (Iso-C16:1), EC 6.2.1.3
   ATP + CoA + Fatty acid (Iso-C16:1) ⇌ H+ + AMP + PPi + Iso-C16:1 CoA  (cytosol)
   Genes: scaffold00009_130019_128418 or scaffold00018_18813_20252

26. fatty-acid--CoA ligase (anteiso-C17:1), EC 6.2.1.3
   ATP + CoA + Fatty acid (Anteiso-C17:1) ⇌ H+ + AMP + PPi + Anteiso-C17:1 CoA  (cytosol)
   Genes: scaffold00009_130019_128418 or scaffold00018_18813_20252

27. fatty-acid--CoA ligase (Iso-C17:1), EC 6.2.1.3
   ATP + CoA + Fatty acid (Iso-C17:1) ⇌ H+ + AMP + PPi + Iso-C17:1 CoA  (cytosol)
   Genes: scaffold00009_130019_128418 or scaffold00018_18813_20252

28. fatty-acid--CoA ligase (Iso-C14:0), EC 6.2.1.3
   ATP + CoA + fa1 → AMP + PPi + Iso-C14:0 CoA  (cytosol)
   Genes: scaffold00009_130019_128418 or scaffold00018_18813_20252

29. fatty-acid--CoA ligase (anteiso-C15:0), EC 6.2.1.3
   ATP + CoA + fa4 → AMP + PPi + Anteiso-C15:0 CoA  (cytosol)
   Genes: scaffold00009_130019_128418 or scaffold00018_18813_20252

30. fatty-acid--CoA ligase (Iso-C15:0), EC 6.2.1.3
   ATP + CoA + fa3 → AMP + PPi + Iso-C15:0 CoA  (cytosol)
   Genes: scaffold00009_130019_128418 or scaffold00018_18813_20252

31. fatty-acid--CoA ligase (Iso-C16:0), EC 6.2.1.3
   ATP + CoA + fa6 → AMP + PPi + Iso-C16:0 CoA  (cytosol)
   Genes: scaffold00009_130019_128418 or scaffold00018_18813_20252

32. fatty-acid--CoA ligase (Iso-C17:0), EC 6.2.1.3
   ATP + CoA + fa11 → AMP + PPi + Iso-C17:0 CoA  (cytosol)
   Genes: scaffold00009_130019_128418 or scaffold00018_18813_20252

33. acyl coa transferase (c18:1(c9)), EC 6.2.1.3
   ATP + CoA + Oleate → H+ + AMP + PPi + cis-octadec-9-enoyl-coa  (cytosol)
   Genes: scaffold00009_130019_128418 or scaffold00018_18813_20252

Genes: scaffold00008_129241_127694, scaffold00009_130019_128418, scaffold00009_126757_125171, scaffold00018_18813_20252

Subsystem: icosapentaenoate biosynthesis II (6-desaturase, mammals)